Cardiolipin Biosynthesis CL(i-13:0/i-19:0/a-25:0/i-13:0)[rac] (SMP0525357)

Organism: Mus musculus
Category: Metabolite Pathway / Metabolic

Summary:
Cardiolipin (CL) is an important component of the inner mitochondrial membrane where it constitutes about 20% of the total lipid composition. It is essential for the optimal function of numerous enzymes that are involved in mitochondrial energy metabolism (Wikipedia). Cardiolipin biosynthesis occurs mainly in the mitochondria, but there also exists an alternative synthesis route for CDP-diacylglycerol that takes place in the endoplasmic reticulum. This second route may supplement this pathway. All membrane-localized enzymes are coloured dark green in the image. First, dihydroxyacetone phosphate (or glycerone phosphate) from glycolysis is used by the cytosolic enzyme glycerol-3-phosphate dehydrogenase [NAD(+)] to synthesize sn-glycerol 3-phosphate. Second, the mitochondrial outer membrane enzyme glycerol-3-phosphate acyltransferase esterifies an acyl-group to the sn-1 position of sn-glycerol 3-phosphate to form 1-acyl-sn-glycerol 3-phosphate (lysophosphatidic acid or LPA). Third, the enzyme 1-acyl-sn-glycerol-3-phosphate acyltransferase converts LPA into phosphatidic acid (PA or 1,2-diacyl-sn-glycerol 3-phosphate) by esterifying an acyl-group to the sn-2 position of the glycerol backbone. PA is then transferred to the inner mitochondrial membrane to continue cardiolipin synthesis. Fourth, magnesium-dependent phosphatidate cytidylyltransferase catalyzes the conversion of PA into CDP-diacylglycerol. Fifth, CDP-diacylglycerol--glycerol-3-phosphate 3-phosphatidyltransferase synthesizes phosphatidylglycerophosphate (PGP). Sixth, phosphatidylglycerophosphatase and protein-tyrosine phosphatase dephosphorylates PGP to form phosphatidylglycerol (PG). Last, cardiolipin synthase catalyzes the synthesis of cardiolipin by transferring a phosphatidyl group from a second CDP-diacylglycerol to PG. It requires a divalent metal cation cofactor.

Reactions among these elements:
1. Dihydroxyacetone phosphate + NADH => Glycerol 3-phosphate + NAD; catalysed by Glycerol-3-phosphate dehydrogenase [NAD(+)], cytoplasmic (Gpd1)
2. Isotridecanoyl-CoA + Glycerol 3-phosphate => Coenzyme A + LysoPA(i-13:0/0:0); catalysed by Glycerol-3-phosphate acyltransferase
3. LysoPA(i-13:0/0:0) + Isononadecanoyl-CoA => PA(i-13:0/i-19:0) + Coenzyme A; catalysed by 1-Acyl-sn-glycerol-3-phosphate acyltransferase epsilon
4. Cytidine triphosphate + PA(i-13:0/i-19:0) => Pyrophosphate + CDP-DG(i-13:0/i-19:0); catalysed by Phosphatidate cytidylyltransferase 2
5. CDP-DG(i-13:0/i-19:0) + Glycerol 3-phosphate => PGP(i-13:0/i-19:0) + Cytidine monophosphate; catalysed by CDP-diacylglycerol--glycerol-3-phosphate 3-phosphatidyltransferase, mitochondrial

Proteins:
Glycerol-3-phosphate dehydrogenase [NAD(+)], cytoplasmic (Gpd1, P13707); Glycerol-3-phosphate dehydrogenase [NAD(+)], cytoplasmic (Gpd1, Q5DTS5); 1-Acyl-sn-glycerol-3-phosphate acyltransferase epsilon (Agpat5, Q9D1E8); 1-acyl-sn-glycerol-3-phosphate acyltransferase epsilon (Agpat5, Q8CGN6); Phosphatidate cytidylyltransferase 2 (Cds2, Q99L43); Phosphatidate cytidylyltransferase 2 (Cds2, Q6NSU1); CDP-diacylglycerol--glycerol-3-phosphate 3-phosphatidyltransferase, mitochondrial (Pgs1, Q8BHF7); CDP-diacylglycerol--glycerol-3-phosphate 3-phosphatidyltransferase, mitochondrial (Pgs1, Q8R4R7); Phosphatidylglycerophosphatase and protein-tyrosine phosphatase 1 (Ptpmt1, Q66GT5); Phosphatidylglycerophosphatase and protein-tyrosine phosphatase 1 (Ptpmt1, Q9D622); Glycerol-3-phosphate acyltransferase; Cardiolipin synthase

Genes in the diagram:
Gpam, Crls1

Metabolites:
CDP-DG(a-25:0/i-13:0); CDP-DG(i-13:0/i-19:0); Coenzyme A; Cytidine monophosphate; Cytidine triphosphate; Dihydroxyacetone phosphate; Glycerol 3-phosphate; Hydrogen Ion; Isononadecanoyl-CoA; Isotridecanoyl-CoA; LysoPA(i-13:0/0:0); NAD; NADH; PA(i-13:0/i-19:0); PG(16:0/16:0); PGP(i-13:0/i-19:0); Phosphate; Pyrophosphate; Water

References:
PMID 3027100, PMID 3755721, PMID 3015943, PMID 1721057, PMID 16682971, PMID 16141072